Galactose metabolism in Firmicutes bacterium CAG:137
Subsystem of 1263004.0 (lanl/friendlyNets), a genome-scale metabolic model of Firmicutes bacterium CAG:137. It holds 7 reactions and 7 genes.
The model file names no subsystems; reactions are grouped by the subsystem or pathway that their identifiers have in BiGG, VMH, KEGG or MetaCyc, so a group may be only a fragment of its pathway.

1. ATP:D-tagatose-6-phosphate 1-phosphotransferase, EC 2.7.1.11, 2.7.1.144, 2.7.1.56
   D-Tagatose 6-phosphate + ATP => D-Tagatose 1,6-biphosphate + ADP + H+  (cytosol)
   Genes: CDB30487.1 or CDB29108.1

2. UDPglucose 4-epimerase, EC 5.1.3.2
   UDP-glucose <=> UDP-galactose  (cytosol)
   Genes: CDB29450.1

3. UDP-D-galactopyranose furanomutase, EC 5.4.99.9
   UDP-galactose <=> UDP-D-galacto-1,4-furanose  (cytosol)
   Genes: CDB29135.1

4. UDPglucose:alpha-D-galactose-1-phosphate uridylyltransferase, EC 2.7.7.12
   UDP-glucose + D-Galactose 1-phosphate <=> UDP-galactose + Glucose-1-phosphate  (cytosol)
   Genes: CDB30736.1

5. N-Acetyl-D-galactosamine 6-phosphate amidohydrolase, EC 3.5.1.25
   N-Acetyl-D-galactosamine 6-phosphate + H2O <=> D-Galactosamine 6-phosphate + Acetate  (cytosol)
   Genes: CDB29323.1

6. ATP:D-galactose 1-phosphotransferase, EC 2.7.1.6
   ATP + Galactose => ADP + H+ + D-Galactose 1-phosphate  (cytosol)
   Genes: CDB30737.1

7. UTP:alpha-D-galactose-1-phosphate uridylyltransferase, EC 2.7.7.10
   D-Galactose 1-phosphate + UTP => PPi + UDP-galactose  (cytosol)
   Genes: CDB30736.1

Genes: CDB30487.1, CDB29108.1, CDB29450.1, CDB29135.1, CDB30736.1, CDB29323.1, CDB30737.1